Reactions with no subsystem in Burkholderia sp. CCGE1001 (part 5 of 6)
Subsystem of Path2Models BMID000000141256, a genome-scale metabolic model of Burkholderia sp. CCGE1001. It holds 819 reactions and 761 genes.

541. MNXR62026_i, EC 2.1.2.9
   (6S)-5,6,7,8-tetrahydrofolate + N-formylmethionyl-tRNA(fMet) ⇌ 10-formyltetrahydrofolate(2-) + L-methionyl-tRNA(fMet)  (intracellular)
   Genes: MetaCyc_GI28_52_MONOMER

542. R09093 (MNXR18591_i)
   (6R)-5,10-methylenetetrahydrofolate + H2O ⇌ formaldehyde + (6S)-5,6,7,8-tetrahydrofolate  (intracellular)

543. methanol:hydrogen-peroxide oxidoreductase (MNXR4427_i), EC 1.11.1.21, 1.11.1.6, 1.11.1.7
   2 H2O + formaldehyde ⇌ methanol + hydrogen peroxide  (intracellular)
   Genes: BC1001_0425 or BC1001_3933 or BC1001_3934 or BC1001_3935 or BC1001_3936

544. MNXR21002_i, EC 3.1.1.1
   H(+) + methanol + indole-3-acetate ⇌ methyl indole-3-acetate + H2O  (intracellular)
   Genes: MetaCyc_GI28_4210_MONOMER

545. MNXR62209_i, EC 3.1.1.1
   H2O + methyl (-)-jasmonate ⇌ H(+) + methanol + jasmonate  (intracellular)
   Genes: MetaCyc_GI28_4210_MONOMER

546. MNXR24752_i, EC 3.1.1.1
   H(+) + methanol + salicylate ⇌ methyl salicylate + H2O  (intracellular)
   Genes: MetaCyc_GI28_4210_MONOMER

547. MNXR63113_i, EC 2.3.1.16
   CoA + 3-oxodecanoyl-CoA ⇌ acetyl-CoA(4-) + octanoyl-CoA(4-)  (intracellular)

548. MNXR21332_i, EC 2.3.1.16
   CoA + 4-hydroxybenzoyl-acetyl-CoA ⇌ acetyl-CoA(4-) + 4-hydroxybenzoyl-CoA(4-)  (intracellular)
   Genes: MetaCyc_GI28_1438_MONOMER or MetaCyc_GI28_1701_MONOMER

549. acetyl-CoA:phosphinothricin N-acetyltransferase (MNXR8812_i), EC 2.3.1.183
   H(+) + CoA + N-acetylphosphinatothricinate(2-) ⇌ acetyl-CoA(4-) + phosphinothricin(1-)  (intracellular)
   Genes: MetaCyc_GI28_5695_MONOMER or MetaCyc_GI28_1688_MONOMER

550. MNXR61462_i, EC 1.2.2.4
   2 H(+) + 2 ferrocytochrome b-561 + CO(2) ⇌ 2 ferricytochrome b-561 + H2O + carbon monoxide  (intracellular)
   Genes: MetaCyc_GI28_106_MONOMER or MetaCyc_GI28_2959_MONOMER

551. MNXR61480_i, EC 1.2.7.3
   CO(2) + 2 reduced ferredoxin + succinyl-CoA ⇌ CoA + 2 oxidized ferredoxin + 2-oxoglutarate  (intracellular)

552. 2-Oxoglutarate carboxy-lyase (MNXR4004_i), EC 4.1.1.71
   H(+) + 2-oxoglutarate ⇌ CO(2) + 4-oxobutanoate  (intracellular)
   Genes: MetaCyc_GI28_968_MONOMER

553. MNXR24112_i, EC 1.2.4.1
   H(+) + pyruvate + a [pyruvate dehydrogenase E2 protein] N6-lipoyl-L-lysine ⇌ CO(2) + a [pyruvate dehydrogenase E2 protein] N6-S-acetyldihydrolipoyl-L-lysine  (intracellular)

554. MNXR62612_i
   Thiamine diphosphate + a [pyruvate dehydrogenase E2 protein] N6-S-acetyldihydrolipoyl-L-lysine ⇌ a [pyruvate dehydrogenase E2 protein] N6-lipoyl-L-lysine + 2-Hydroxyethyl-ThPP  (intracellular)

555. 2-Acetolactate pyruvate-lyase (carboxylating) (MNXR56370_i), EC 2.2.1.6
   pyruvate + 2-Hydroxyethyl-ThPP ⇌ H(+) + 2-acetyllactate + Thiamine diphosphate  (intracellular)
   Genes: BC1001_0960 or BC1001_1068 or BC1001_1069 or BC1001_3501 or BC1001_5182 or BC1001_5992

556. MNXR57101_i, EC 2.7.6.2
   H(+) + AMP + Thiamine diphosphate ⇌ ATP + thiamine(1+)  (intracellular)

557. MNXR5047_i, EC 3.1.3.2
   H2O + thiamine(1+) monophosphate(2-) ⇌ thiamine(1+) + phosphate  (intracellular)
   Genes: MetaCyc_GI28_4809_MONOMER or MetaCyc_GI28_2512_MONOMER

558. malonate carboxy-lyase (biotin-independent/biotin-dependent) (MNXR8903_i), EC 4.1.1.88, 4.1.1.89
   H(+) + malonate(2-) ⇌ CO(2) + acetate  (intracellular)
   Genes: MetaCyc_GI28_5635_MONOMER or MetaCyc_GI28_5637_MONOMER or MetaCyc_GI28_5638_MONOMER or MetaCyc_GI28_5641_MONOMER

559. O3-Acetyl-L-serine acetate-lyase (adding hydrogen sulfide) (MNXR15376_i), EC 2.5.1.47
   2 H(+) + acetate + L-selenocysteine zwitterion ⇌ H(+) + O-acetyl-L-serine zwitterion + hydrogen selenide  (intracellular)
   Genes: MetaCyc_GI28_2665_MONOMER or MetaCyc_GI28_2461_MONOMER

560. phenyl acetate acetylhydrolase (MNXR35585_i), EC 3.1.1.2
   H2O + phenyl acetate ⇌ H(+) + acetate + phenol  (intracellular)
   Genes: MetaCyc_GI28_1714_MONOMER

561. MNXR61836_i, EC 2.3.1.37
   H(+) + glycine + succinyl-CoA ⇌ CoA + CO(2) + 5-aminolevulinate  (intracellular)
   Genes: MetaCyc_GI28_4849_MONOMER

562. MNXR62231_i
   2-Hydroxymuconate semialdehyde + CO(2) ⇌ H(+) + H(+) + 2-hydroxy-5-carboxymuconate-6-semialdehyde  (intracellular)

563. MNXR21085_i
   H(+) + 2-hydroxy-5-carboxymuconate-6-semialdehyde ⇌ 3,4-dihydroxybenzoate + dioxygen  (intracellular)

564. MNXR33959_i, EC 1.13.11.51
   2-cis,4-trans-xanthoxin + (3S,5R,6S)-5,6-epoxy-3-hydroxy-5,6-dihydro-12'-apo-β-caroten-12'-al ⇌ 9-cis-violaxanthin + dioxygen  (intracellular)
   Genes: MetaCyc_GI28_4450_MONOMER

565. 9-cis-epoxycarotenoid 11,12-dioxygenase (MNXR18970_i), EC 1.13.11.51
   dioxygen + 9-cis-epoxycarotenoid ⇌ 2-cis,4-trans-xanthoxin + 12'-apo-carotenal  (intracellular)
   Genes: MetaCyc_GI28_4450_MONOMER

566. MNXR26467_i, EC 1.7.3.3
   H(+) + urate + H2O + dioxygen ⇌ 5-hydroxyisouric acid + hydrogen peroxide  (intracellular)
   Genes: MetaCyc_GI28_5718_MONOMER

567. MNXR19275_i, EC 1.3.3.11
   H(+) + 6-(2-azaniumyl-2-carboxylatoethyl)-7,8-dioxo-1,2,3,4,7,8-hexahydroquinoline-2,4-dicarboxylate + 3 dioxygen ⇌ 4,5-dioxo-4,5-dihydro-1H-pyrrolo[2,3-f]quinoline-2,7,9-tricarboxylate + 2 H2O + 2 hydrogen peroxide  (intracellular)
   Genes: MetaCyc_GI28_4046_MONOMER

568. alkane,reduced-flavoprotein:oxygen oxidoreductase (RH-hydroxylating) (MNXR59606_i), EC 1.14.14.1
   H2O + an oxidized flavoprotein + a primary alcohol ⇌ a reduced flavoprotein + A + dioxygen  (intracellular)
   Genes: MetaCyc_GI28_6122_MONOMER or MetaCyc_GI28_1755_MONOMER or MetaCyc_GI28_3577_MONOMER

569. MNXR63154_i, EC 1.14.14.-
   H(+) + H2O + an oxidized flavin + N-(2-methylpropyl)hydroxylamine ⇌ reduced flavin + 2-methylpropanaminium + dioxygen  (intracellular)
   Genes: MetaCyc_GI28_3571_MONOMER

570. MNXR37809_i, EC 1.13.11.11, 1.13.11.52
   2 H(+) + dioxygen + L-tryptophan zwitterion ⇌ N-formylkynurenine  (intracellular)
   Genes: MetaCyc_GI28_2929_MONOMER

571. superoxide:superoxide oxidoreductase (MNXR4893_i), EC 1.15.1.1
   2 H(+) + 2 superoxide ⇌ hydrogen peroxide + dioxygen  (intracellular)
   Genes: MetaCyc_GI28_2892_MONOMER

572. MNXR61825_i, EC 1.13.11.-
   H(+) + a sulfo-aldehyde intermediate ⇌ 2,3-dihydroxybenzenesulfonate + dioxygen  (intracellular)

573. RXN-13836
   a 7-hydroxy-long-chain acyl-[acp]: + a reduced flavodoxin + dioxygen ⇌ a 7,8-dihydroxy-long-chain acyl-[acp]: + an oxidized flavodoxin + H2O  (intracellular)

574. MNXR24366_i
   H2O + dGTP(3-) + an oxidized flavodoxin ⇌ a reduced flavodoxin + GTP  (intracellular)

575. L-phenylalanine,tetrahydrobiopterin:oxygen oxidoreductase(4-hydroxylating) (MNXR4244_i), EC 1.14.16.1
   5,6,7,8-tetrahydrobiopterin + dioxygen + L-phenylalanine ⇌ 4a-hydroxytetrahydrobiopterin + L-tyrosine zwitterion  (intracellular)

576. MNXR37718_i, EC 4.2.1.96
   4a-hydroxytetrahydrobiopterin ⇌ H2O + 7,8-dihydrobiopterin  (intracellular)
   Genes: MetaCyc_GI28_4012_MONOMER

577. MNXR37719_i, EC 1.5.1.-
   5,6,7,8-tetrahydrobiopterin + NAD(+) ⇌ H(+) + NADH(2-) + 7,8-dihydrobiopterin  (intracellular)

578. MNXR20704_i, EC 1.2.1.3
   H2O + octanal + NAD(+) ⇌ 2 H(+) + NADH(2-) + octanoate  (intracellular)
   Genes: MetaCyc_GI28_3986_MONOMER or MetaCyc_GI28_4376_MONOMER or MetaCyc_GI28_4424_MONOMER or MetaCyc_GI28_4436_MONOMER or MetaCyc_GI28_4454_MONOMER or MetaCyc_GI28_4466_MONOMER or MetaCyc_GI28_4718_MONOMER or MetaCyc_GI28_5103_MONOMER or MetaCyc_GI28_5218_MONOMER or MetaCyc_GI28_5266_MONOMER or MetaCyc_GI28_5320_MONOMER or MetaCyc_GI28_5675_MONOMER or MetaCyc_GI28_5870_MONOMER or MetaCyc_GI28_30_MONOMER or MetaCyc_GI28_596_MONOMER or MetaCyc_GI28_858_MONOMER or MetaCyc_GI28_866_MONOMER or MetaCyc_GI28_969_MONOMER or MetaCyc_GI28_1484_MONOMER or MetaCyc_GI28_1573_MONOMER or MetaCyc_GI28_1648_MONOMER or MetaCyc_GI28_2037_MONOMER or MetaCyc_GI28_2426_MONOMER or MetaCyc_GI28_3432_MONOMER or MetaCyc_GI28_3652_MONOMER

579. MNXR24817_i, EC 1.3.1.44
   H(+) + NADH(2-) + a trans-2-enoyl-CoA ⇌ acyl-CoA + NAD(+)  (intracellular)
   Genes: MetaCyc_GI28_1641_MONOMER

580. MNXR63156_i, EC 1.2.1.10
   H(+) + NADH(2-) + isobutyryl-CoA ⇌ CoA + isobutyraldehyde + NAD(+)  (intracellular)
   Genes: MetaCyc_GI28_842_MONOMER

581. MNXR62623_i, EC 1.3.1.44
   H(+) + NADH(2-) + trans-hex-2-enoyl-CoA ⇌ NAD(+) + hexanoyl-CoA  (intracellular)

582. MNXR22195_i, EC 1.2.1.-
   H2O + NAD(+) + phosphonoacetaldehyde ⇌ 2 H(+) + NADH(2-) + hydrogen phosphonatoacetate(2-)  (intracellular)
   Genes: MetaCyc_GI28_5615_MONOMER

583. MNXR22552_i, EC 1.1.1.-
   NADH(2-) + CO(2) + D-ribulose 5-phosphate(2-) ⇌ 6-phosphonatooxy-D-gluconate + NAD(+)  (intracellular)

584. Secondary_alcohol:NAD+ oxidoreductase (MNXR8926_i), EC 1.1.1.1, 1.1.1.-
   H(+) + NADH(2-) + ketone ⇌ a secondary alcohol + NAD(+)  (intracellular)
   Genes: MetaCyc_GI28_4125_MONOMER or MetaCyc_GI28_1750_MONOMER

585. MNXR26379_i, EC 1.17.1.4
   2 H(+) + NADH(2-) + urate ⇌ 9H-xanthine + H2O + NAD(+)  (intracellular)
   Genes: MetaCyc_GI28_504_MONOMER or MetaCyc_GI28_2712_MONOMER or MetaCyc_GI28_505_MONOMER or MetaCyc_GI28_2713_MONOMER

586. R04049 (MNXR1516_i), EC 1.1.1.125
   H(+) + NADH(2-) + 3-dehydro-2-deoxy-D-gluconate ⇌ 2-deoxy-D-gluconate + NAD(+)  (intracellular)
   Genes: MetaCyc_GI28_1570_MONOMER

587. MNXR22348_i
   NADH(2-) + H2O ⇌ (6S)-6beta-hydroxy-1,4,5,6-tetrahydronicotinamide adenine dinucleotide  (intracellular)

588. MNXR22349_i
   NADH(2-) + H2O ⇌ (6R)-6beta-hydroxy-1,4,5,6-tetrahydronicotinamide adenine dinucleotide  (intracellular)

589. R07465 (MNXR17319_i)
   2-iminoacetate + C15815 + L-tyrosine zwitterion ⇌ 4-methyl-5-(2-phosphonatooxyethyl)thiazole(2-)  (intracellular)
   Genes: BC1001_3212

590. R07464 (MNXR17318_i)
   4-methyl-5-(2-phosphonatooxyethyl)thiazole(2-) ⇌ C15815 + 1-deoxy-D-xylulose 5-phosphate(2-) + L-tyrosine zwitterion  (intracellular)
   Genes: BC1001_3212

591. MNXR22261_i, EC 1.4.3.19
   H(+) + 2-iminoacetate + hydrogen peroxide ⇌ glycine + dioxygen  (intracellular)

592. MNXR63160_i, EC 3.4.11.2
   H2O + 4-hydroxy-2-nonenal-[Cys-Gly] conjugate ⇌ glycine + 4-hydroxy-2-nonenal-[L-Cys] conjugate  (intracellular)
   Genes: MetaCyc_GI28_2739_MONOMER

593. MNXR36124_i, EC 3.4.11.2
   S-alkyl-L-cysteine + glycine ⇌ a [Cys-Gly]-S-conjugate + H2O  (intracellular)
   Genes: MetaCyc_GI28_2739_MONOMER

594. MNXR22215_i
   2 Fe(2+) + 2 dioxygen ⇌ 2 Fe(3+) + 2 superoxide  (intracellular)

595. MNXR62621_i
   H(+) + Fe(2+) + hydrogen peroxide ⇌ Fe(3+) + H2O + hydroxyl  (intracellular)

596. MNXR62372_i
   H(+) + 8-oxo-dGTP ⇌ dGTP(3-) + hydroxyl  (intracellular)

597. MNXR62371_i
   H(+) + 8-oxo-GTP ⇌ GTP + hydroxyl  (intracellular)

598. MNXR63351_i
   2 H(+) + H2O + dioxygen + 4-Imidazolone-5-propanoate ⇌ NH4(+) + formate + 4-oxoglutaramate  (intracellular)

599. MNXR55115_i, EC 3.5.1.6
   H(+) + H(+) + 3-ureido-isobutyrate + H2O ⇌ CO(2) + NH4(+) + (R)-3-aminoisobutyric acid zwitterion  (intracellular)

600. (R,R)-tartrate carboxy-lyase (D-glycerate-forming) (MNXR8535_i), EC 4.1.1.73
   H(+) + L-tartrate ⇌ CO(2) + D-glycerate  (intracellular)
   Genes: MetaCyc_GI28_5212_MONOMER or MetaCyc_GI28_5327_MONOMER or MetaCyc_GI28_597_MONOMER

601. 2-oxo-acid carboxy-lyase (aldehyde-forming) (MNXR14641_i), EC 4.1.1.1
   H(+) + a 2-oxocarboxylate ⇌ CO(2) + aldehyde  (intracellular)
   Genes: MetaCyc_GI28_5410_MONOMER

602. MNXR62640_i, EC 2.5.1.3
   2 H(+) + 2-Methyl-4-amino-5-hydroxymethylpyrimidine diphosphate + 2-(2-carboxy-4-methylthiazol-5-yl)ethyl phosphate ⇌ diphosphate(3-) + CO(2) + thiamine(1+) monophosphate(2-)  (intracellular)
   Genes: MetaCyc_GI28_3269_MONOMER

603. R03758 (MNXR731_i), EC 1.1.1.103
   2 H(+) + L-2-amino-3-oxobutanoate ⇌ ammonioacetone + CO(2)  (intracellular)

604. MNXR37880_i, EC 2.3.1.41
   CO(2) + a 3-oxo-hexanoyl-[acp] + holo-[acyl-carrier protein] ⇌ a butyryl-[acp] + a malonyl-[acp]  (intracellular)
   Genes: MetaCyc_GI28_2589_MONOMER

605. MNXR64033_i, EC 2.3.1.41
   a cis-delta7-C26:1-[acp] + a malonyl-[acp] ⇌ a cis-delta9-3-oxo-C28:1-[acp] + CO(2) + holo-[acyl-carrier protein]  (intracellular)
   Genes: MetaCyc_GI28_2589_MONOMER

606. MNXR64084_i, EC 2.3.1.41
   a cis-delta15-C34:1-[acp] + a malonyl-[acp] ⇌ a cis-delta17-3-oxo-C36:1-[acp] + CO(2) + holo-[acyl-carrier protein]  (intracellular)
   Genes: MetaCyc_GI28_2589_MONOMER

607. MNXR62757_i, EC 2.3.1.181
   holo-[acyl-carrier protein] + a [glycine-cleavage complex H protein] N6-octanoyl-L-lysine ⇌ an octanoyl-[acp] + glycine cleavage system lipoyl carrier  (intracellular)
   Genes: MetaCyc_GI28_234_MONOMER

608. MNXR63794_i, EC 2.3.1.41
   H(+) + an octanoyl-[acp] + malonyl-CoA ⇌ CoA + CO(2) + a 3-oxo-decanoyl-[acp]  (intracellular)
   Genes: MetaCyc_GI28_2721_MONOMER or MetaCyc_GI28_2722_MONOMER or MetaCyc_GI28_2725_MONOMER or MetaCyc_GI28_2589_MONOMER

609. MNXR63788_i, EC 2.3.1.41
   H(+) + a palmitoyl-[acp] + malonyl-CoA ⇌ a 3-oxo-stearoyl-[acp] + CoA + CO(2)  (intracellular)
   Genes: MetaCyc_GI28_2721_MONOMER or MetaCyc_GI28_2722_MONOMER or MetaCyc_GI28_2725_MONOMER or MetaCyc_GI28_2589_MONOMER

610. MNXR64009_i, EC 2.3.1.41
   a cis-delta17-C36:1-[acp] + a malonyl-[acp] ⇌ a cis-delta19-3-oxo-C38:1-[acp] + CO(2) + holo-[acyl-carrier protein]  (intracellular)
   Genes: MetaCyc_GI28_2589_MONOMER

611. MNXR64020_i, EC 2.3.1.41
   a cis-delta11-3-oxo-C30:1-[acp] + CO(2) + holo-[acyl-carrier protein] ⇌ a cis-delta9-C28:1-[acp] + a malonyl-[acp]  (intracellular)
   Genes: MetaCyc_GI28_2589_MONOMER

612. MNXR64045_i, EC 2.3.1.41
   a cis-delta5-C24:1-[acp] + a malonyl-[acp] ⇌ a cis-delta7-3-oxo-C26:1-[acp] + CO(2) + holo-[acyl-carrier protein]  (intracellular)
   Genes: MetaCyc_GI28_2589_MONOMER

613. MNXR37885_i, EC 2.3.1.41
   CO(2) + a 3-oxo-palmitoyl-[acp] + holo-[acyl-carrier protein] ⇌ a myristoyl-[acp] + a malonyl-[acp]  (intracellular)

614. MNXR64034_i, EC 2.3.1.41
   a cis-delta11-C30:1-[acp] + a malonyl-[acp] ⇌ a cis-delta13-3-oxo-C32:1-[acp] + CO(2) + holo-[acyl-carrier protein]  (intracellular)
   Genes: MetaCyc_GI28_2589_MONOMER

615. MNXR64047_i, EC 2.3.1.41
   a cis-delta13-C32:1-[acp] + a malonyl-[acp] ⇌ a cis-delta15-3-oxo-C34:1-[acp] + CO(2) + holo-[acyl-carrier protein]  (intracellular)
   Genes: MetaCyc_GI28_2589_MONOMER

616. MNXR64038_i, EC 2.3.1.41
   a cis-docos-3-enoyl-[acp] + a malonyl-[acp] ⇌ a cis-delta5-3-oxo-C24:1-[acp] + CO(2) + holo-[acyl-carrier protein]  (intracellular)
   Genes: MetaCyc_GI28_2589_MONOMER

617. MNXR61508_i, EC 2.3.1.41
   CO(2) + a 3-oxoacyl-[acp] + holo-[acyl-carrier protein] ⇌ a malonyl-[acp] + acyl-[acyl-carrier protein]  (intracellular)
   Genes: MetaCyc_GI28_2721_MONOMER or MetaCyc_GI28_2722_MONOMER or MetaCyc_GI28_2725_MONOMER or MetaCyc_GI28_2589_MONOMER

618. MNXR47463_i, EC 2.3.1.41
   CO(2) + an acetoacetyl-[acp] + holo-[acyl-carrier protein] ⇌ acetyl-[acyl-carrier protein] + a malonyl-[acp]  (intracellular)
   Genes: MetaCyc_GI28_2585_MONOMER or MetaCyc_GI28_2721_MONOMER or MetaCyc_GI28_2722_MONOMER or MetaCyc_GI28_2725_MONOMER

619. MNXR63219_i
   H(+) + a 2(R)-hydroperoxy fatty acid ⇌ CO(2) + H2O + fatty aldehyde  (intracellular)

620. MNXR62871_i, EC 4.1.1.-
   H(+) + 3-oxo monocarboxylic acid ⇌ CO(2) + methyl ketone  (intracellular)

621. MNXR63502_i, EC 2.7.7.75
   H(+) + ATP + molybdopterin(3-) ⇌ diphosphate(3-) + adenylyl-molybdopterin  (intracellular)
   Genes: MetaCyc_GI28_1846_MONOMER

622. adenylyl-molybdopterin:molybdate molybdate transferase (AMP-forming) (MNXR61222_i), EC 2.10.1.1
   H(+) + molybdic acid + adenylyl-molybdopterin ⇌ 3 H(+) + AMP + H2O + MoO2-molybdopterin cofactor  (intracellular)
   Genes: MetaCyc_GI28_1846_MONOMER

623. MNXR9544_i, EC 4.1.99.18
   diphosphate(3-) + precursor Z ⇌ GTP  (intracellular)
   Genes: MetaCyc_GI28_2601_MONOMER

624. MNXR62071_i, EC 2.7.7.19
   ATP + messenger RNA ⇌ diphosphate(3-) + messenger RNA  (intracellular)
   Genes: MetaCyc_GI28_462_MONOMER or MetaCyc_GI28_3404_MONOMER

625. MNXR14612_i, EC 2.7.7.48, 2.7.7.6
   diphosphate(3-) + RNA ⇌ RNA + ribonucleoside triphosphate  (intracellular)
   Genes: MetaCyc_GI28_3313_MONOMER or MetaCyc_GI28_3346_MONOMER or MetaCyc_GI28_3347_MONOMER

626. MNXR61660_i, EC 3.1.27.1, 3.1.27.5
   RNA + H2O ⇌ a 3' phosphooligonucleotide + nucleoside 3'-phosphate  (intracellular)
   Genes: MetaCyc_GI28_3110_MONOMER

627. MNXR17217_i, EC 2.7.7.56, 2.7.7.8
   RNA + ribonucleoside diphosphate ⇌ RNA + phosphate  (intracellular)
   Genes: MetaCyc_GI28_1088_MONOMER or MetaCyc_GI28_2759_MONOMER

628. ATP:nucleoside-diphosphate phosphotransferase (MNXR8314_i), EC 2.7.4.6
   H(+) + ATP + ribonucleoside diphosphate ⇌ ribonucleoside triphosphate + ADP  (intracellular)
   Genes: MetaCyc_GI28_2286_MONOMER

629. MNXR20176_i, EC 6.3.4.15
   a biotinylated [BCCP monomer] + diphosphate(3-) + AMP ⇌ a [biotin-carboxyl-carrier protein monomer] + ATP + biotin  (intracellular)
   Genes: MetaCyc_GI28_221_MONOMER

630. MNXR49040_i, EC 2.8.1.6
   H(+) + biotin + 2 5'-deoxyadenosine + 2 L-methionine zwitterion + an unsulfurated sulfur acceptor ⇌ dethiobiotin(1-) + 2 S-adenosyl-L-methionine + S-sulfanyl-[acceptor]  (intracellular)
   Genes: MetaCyc_GI28_171_MONOMER

631. MNXR49860_i, EC 2.8.1.-
   H(+) + S-adenosyl-L-homocysteine + 5'-deoxyadenosine + L-methionine zwitterion + an unsulfurated sulfur acceptor + 2-methylthio-N-6-isopentyl adenosine-37 tRNA ⇌ 2 S-adenosyl-L-methionine + N-6-isopentyl adenosine-37 tRNA + S-sulfanyl-[acceptor]  (intracellular)
   Genes: MetaCyc_GI28_4957_MONOMER or MetaCyc_GI28_5046_MONOMER

632. MNXR23725_i, EC 2.1.1.64
   H(+) + S-adenosyl-L-homocysteine + ubiquinol-10 ⇌ S-adenosyl-L-methionine + 3-demethylubiquinol-10  (intracellular)
   Genes: MetaCyc_GI28_2683_MONOMER

633. MNXR1632_i, EC 2.1.1.64
   H(+) + S-adenosyl-L-homocysteine + ubiquinol-8 ⇌ S-adenosyl-L-methionine + 3-demethylubiquinol-8  (intracellular)
   Genes: MetaCyc_GI28_2144_MONOMER or MetaCyc_GI28_2683_MONOMER

634. MNXR57386_i, EC 2.1.1.171
   H(+) + N2-methylguanine966 in 16S rRNA + S-adenosyl-L-homocysteine ⇌ guanine966 in 16S rRNA + S-adenosyl-L-methionine  (intracellular)
   Genes: MetaCyc_GI28_297_MONOMER or MetaCyc_GI28_412_MONOMER

635. MNXR23718_i, EC 2.1.1.64
   H(+) + ubiquinol-7 + S-adenosyl-L-homocysteine ⇌ S-adenosyl-L-methionine + 3-demethylubiquinol-7  (intracellular)

636. MNXR35271_i, EC 2.1.1.64
   H(+) + S-adenosyl-L-homocysteine + ubiquinol-9 ⇌ S-adenosyl-L-methionine + 3-demethylubiquinol-9  (intracellular)

637. MNXR13760_i, EC 2.1.1.64
   H(+) + S-adenosyl-L-homocysteine + ubiquinol-6 ⇌ S-adenosyl-L-methionine + 3-demethylubiquinol-6  (intracellular)
   Genes: MetaCyc_GI28_2683_MONOMER

638. MNXR20434_i, EC 2.7.7.42
   ATP + a glutamine synthase ⇌ diphosphate(3-) + adenylyl-glutamine synthase  (intracellular)
   Genes: MetaCyc_GI28_447_MONOMER

639. geranylgeranyl-diphosphate:geranylgeranyl-diphosphate geranylgeranyltransferase (MNXR60567_i), EC 2.5.1.-, 2.5.1.99
   2 Geranylgeranyl diphosphate ⇌ 2 diphosphate(3-) + all-trans-phytoene  (intracellular)
   Genes: MetaCyc_GI28_4646_MONOMER or MetaCyc_GI28_1730_MONOMER

640. MNXR63945_i, EC 3.1.7.2
   H(+) + diphosphate(3-) + GTP ⇌ H(+) + guanosine 3'-diphosphate 5'-triphosphate + H2O  (intracellular)
   Genes: MetaCyc_GI28_2755_MONOMER

641. MNXR24226_i
   H(+) + NH4(+) ⇌ NH4(+)  (intracellular)

642. MNXR62024_i, EC 1.3.8.-
   H(+) + isobutyryl-CoA + FAD ⇌ H(+) + FADH2 + methylacrylyl-CoA  (intracellular)
   Genes: MetaCyc_GI28_1342_MONOMER

643. MNXR62029_i, EC 4.2.1.17
   H2O + methylacrylyl-CoA ⇌ 3-hydroxy-2-methylpropanoyl-CoA(4-)  (intracellular)
   Genes: MetaCyc_GI28_3823_MONOMER or MetaCyc_GI28_3853_MONOMER or MetaCyc_GI28_3888_MONOMER or MetaCyc_GI28_3889_MONOMER or MetaCyc_GI28_3985_MONOMER or MetaCyc_GI28_4061_MONOMER or MetaCyc_GI28_4699_MONOMER or MetaCyc_GI28_4734_MONOMER or MetaCyc_GI28_215_MONOMER or MetaCyc_GI28_382_MONOMER or MetaCyc_GI28_497_MONOMER or MetaCyc_GI28_1120_MONOMER or MetaCyc_GI28_1336_MONOMER or MetaCyc_GI28_1907_MONOMER or MetaCyc_GI28_2155_MONOMER or MetaCyc_GI28_2662_MONOMER or MetaCyc_GI28_3181_MONOMER or MetaCyc_GI28_1115_MONOMER or MetaCyc_GI28_1343_MONOMER

644. 3-Hydroxy-2-methylpropanoyl-CoA hydrolase (MNXR5724_i), EC 3.1.2.4
   H(+) + CoA + 3-hydroxy-2-isobutyrate ⇌ 3-hydroxy-2-methylpropanoyl-CoA(4-) + H2O  (intracellular)
   Genes: MetaCyc_GI28_1907_MONOMER

645. MNXR20332_i, EC 5.3.3.8
   a cis-3-enoyl-CoA ⇌ a trans-2-enoyl-CoA  (intracellular)
   Genes: MetaCyc_GI28_2435_MONOMER

646. MNXR24137_i, EC 3.2.2.27
   uracil + an AP(apurinic or apyrimidinic) site created by glycosylic bond cleavage ⇌ a DNA with uracil  (intracellular)
   Genes: MetaCyc_GI28_941_MONOMER or MetaCyc_GI28_3197_MONOMER

647. Glycerophosphodiester glycerophosphohydrolase (MNXR59196_i), EC 3.1.4.46
   H2O + glycerol 1-phosphodiester ⇌ H(+) + sn-glycerol 3-phosphate(2-) + a primary alcohol  (intracellular)
   Genes: MetaCyc_GI28_239_MONOMER

648. MNXR63856_i
   sn-glycerol 1-phosphate(2-) + a diacylglycerol prolipoprotein ⇌ a prolipoprotein + sn-glycerol 3-phosphate(2-)  (intracellular)
   Genes: MetaCyc_GI28_755_MONOMER

649. MNXR61799_i, EC 3.4.23.36
   a prolipoprotein + H2O ⇌ a cleaved lipoprotein signal peptide + lipoprotein  (intracellular)
   Genes: MetaCyc_GI28_2855_MONOMER

650. MNXR55516_i, EC 1.1.5.3, 1.1.99.5
   Ubiquinone-8 + sn-glycerol 3-phosphate(2-) ⇌ ubiquinol-8 + glycerone phosphate  (intracellular)
   Genes: MetaCyc_GI28_3015_MONOMER

651. MNXR49865_i, EC 1.1.5.3
   glycerone phosphate + an electron-transfer-related quinol ⇌ an electron-transfer-related quinone + sn-glycerol 3-phosphate(2-)  (intracellular)
   Genes: MetaCyc_GI28_3015_MONOMER

652. MNXR49244_i, EC 1.1.5.-
   pyruvate + an electron-transfer-related quinol ⇌ an electron-transfer-related quinone + (R)-lactate  (intracellular)

653. MNXR64198_i
   thioredoxin ⇌ thioredoxin disulfide + 2 e(-)  (intracellular)

654. 2'-Deoxyribonucleoside diphosphate:oxidized-thioredoxin 2'-oxidoreductase (MNXR7457_i), EC 1.17.4.1
   thioredoxin + ribonucleoside diphosphate ⇌ thioredoxin disulfide + H2O + 2'-deoxyribonucleoside diphosphate  (intracellular)
   Genes: MetaCyc_GI28_5738_MONOMER or MetaCyc_GI28_3126_MONOMER or MetaCyc_GI28_3125_MONOMER

655. MNXR61474_i, EC 1.8.4.12
   thioredoxin + a protein-L-methionine-(R)-S-oxide ⇌ thioredoxin disulfide + H2O + L-methionine zwitterion  (intracellular)
   Genes: MetaCyc_GI28_1705_MONOMER

656. MNXR61744_i, EC 3.4.11.18
   H2O + a protein with N-terminal methionine ⇌ L-methionine zwitterion + a peptide  (intracellular)
   Genes: MetaCyc_GI28_810_MONOMER or MetaCyc_GI28_2188_MONOMER

657. MNXR63596_i, EC 1.8.4.11
   thioredoxin + a protein-L-methionine-(S)-S-oxide ⇌ thioredoxin disulfide + H2O + L-methionine zwitterion  (intracellular)
   Genes: MetaCyc_GI28_3779_MONOMER or MetaCyc_GI28_2924_MONOMER

658. MNXR61742_i, EC 3.4.11.15, 3.4.11.20, 3.4.11.21, 3.4.11.3, 3.4.11.6, 3.4.18.1, 3.4.21.-, 3.4.21.1, 3.4.21.10, 3.4.21.100, 3.4.21.102, 3.4.21.103, 3.4.21.106, 3.4.21.107, 3.4.21.108, 3.4.21.109, 3.4.21.112, 3.4.21.117, 3.4.21.118, 3.4.21.12, 3.4.21.19, 3.4.21.2, 3.4.21.20, 3.4.21.25, 3.4.21.26, 3.4.21.3, 3.4.21.34, 3.4.21.35, 3.4.21.36, 3.4.21.37, 3.4.21.39, 3.4.21.4, 3.4.21.48, 3.4.21.49, 3.4.21.50, 3.4.21.53, 3.4.21.57, 3.4.21.59, 3.4.21.61, 3.4.21.62, 3.4.21.63, 3.4.21.64, 3.4.21.65, 3.4.21.66, 3.4.21.67, 3.4.21.70, 3.4.21.71, 3.4.21.76, 3.4.21.78, 3.4.21.79, 3.4.21.80, 3.4.21.81, 3.4.21.82, 3.4.21.90, 3.4.21.91, 3.4.21.92, 3.4.21.93, 3.4.21.94, 3.4.21.96, 3.4.21.97, 3.4.21.99, 3.4.22.1, 3.4.22.10, 3.4.22.15, 3.4.22.16, 3.4.22.2, 3.4.22.25, 3.4.22.27, 3.4.22.3, 3.4.22.30, 3.4.22.31, 3.4.22.32, 3.4.22.33, 3.4.22.34, 3.4.22.35, 3.4.22.37, 3.4.22.38, 3.4.22.39, 3.4.22.41, 3.4.22.42, 3.4.22.43, 3.4.22.44, 3.4.22.46, 3.4.22.47, 3.4.22.48, 3.4.22.50, 3.4.22.51, 3.4.22.52, 3.4.22.6, 3.4.22.67, 3.4.22.7, 3.4.22.8, 3.4.23.1, 3.4.23.12, 3.4.23.16, 3.4.23.18, 3.4.23.19, 3.4.23.2, 3.4.23.20, 3.4.23.21, 3.4.23.22, 3.4.23.23, 3.4.23.24, 3.4.23.25, 3.4.23.26, 3.4.23.28, 3.4.23.29, 3.4.23.3, 3.4.23.30, 3.4.23.31, 3.4.23.32, 3.4.23.34, 3.4.23.40, 3.4.23.41, 3.4.23.42, 3.4.23.44, 3.4.23.47, 3.4.23.49, 3.4.23.5, 3.4.24.1, 3.4.24.11, 3.4.24.12, 3.4.24.15, 3.4.24.17, 3.4.24.18, 3.4.24.20, 3.4.24.21, 3.4.24.22, 3.4.24.23, 3.4.24.24, 3.4.24.25, 3.4.24.26, 3.4.24.27, 3.4.24.28, 3.4.24.29, 3.4.24.30, 3.4.24.31, 3.4.24.33, 3.4.24.34, 3.4.24.35, 3.4.24.36, 3.4.24.37, 3.4.24.38, 3.4.24.39, 3.4.24.40, 3.4.24.41, 3.4.24.42, 3.4.24.43, 3.4.24.44, 3.4.24.45, 3.4.24.46, 3.4.24.47, 3.4.24.48, 3.4.24.49, 3.4.24.50, 3.4.24.51, 3.4.24.52, 3.4.24.53, 3.4.24.54, 3.4.24.6, 3.4.24.60, 3.4.24.61, 3.4.24.62, 3.4.24.63, 3.4.24.65, 3.4.24.66, 3.4.24.67, 3.4.24.69, 3.4.24.72, 3.4.24.73, 3.4.24.74, 3.4.24.78, 3.4.24.81, 3.4.24.83, 3.4.24.85, 3.4.25.1, 5.3.4.1
   protein polypeptide chain ⇌ a peptide  (intracellular)
   Genes: MetaCyc_GI28_2348_MONOMER or MetaCyc_GI28_4373_MONOMER or MetaCyc_GI28_2580_MONOMER or MetaCyc_GI28_2962_MONOMER or MetaCyc_GI28_3243_MONOMER or MetaCyc_GI28_1720_MONOMER or MetaCyc_GI28_1722_MONOMER or MetaCyc_GI28_2889_MONOMER

659. MNXR61783_i, EC 3.4.21.83, 3.4.24.16, 3.4.24.70
   oligopeptide ⇌ a peptide  (intracellular)
   Genes: MetaCyc_GI28_2340_MONOMER

660. MNXR61786_i, EC 3.4.21.89
   H2O + a peptide with a leader sequence ⇌ a leader sequence + a peptide  (intracellular)
   Genes: MetaCyc_GI28_2577_MONOMER

661. MNXR61809_i, EC 3.4.24.57
   H2O + a O-sialoglycoprotein ⇌ a peptide  (intracellular)
   Genes: MetaCyc_GI28_5025_MONOMER

662. MNXR61801_i, EC 3.4.23.43
   a cleaved type IV prepillin + a peptide ⇌ a type IV prepillin  (intracellular)
   Genes: MetaCyc_GI28_3145_MONOMER

663. MNXR61958_i, EC 2.3.2.2
   5-L-glutamyl amino acid + a peptide ⇌ a (5-L-glutamyl)-L-peptide + an L-amino acid  (intracellular)
   Genes: MetaCyc_GI28_4374_MONOMER or MetaCyc_GI28_2506_MONOMER or MetaCyc_GI28_3011_MONOMER

664. MNXR61750_i, EC 3.4.13.19
   dipeptide ⇌ 2 an L-amino acid  (intracellular)
   Genes: MetaCyc_GI28_5923_MONOMER

665. MNXR61739_i, EC 3.4.11.1, 3.4.11.14, 3.4.11.16, 3.4.11.9, 3.4.16.5, 3.4.17.1, 3.4.17.18, 3.4.17.19
   H2O + a peptide ⇌ an L-amino acid + a peptide  (intracellular)
   Genes: MetaCyc_GI28_749_MONOMER

666. MNXR61806_i, EC 3.4.24.32, 3.5.1.28
   H2O + peptidoglycan ⇌ N-acetylmuramate + a peptide  (intracellular)
   Genes: MetaCyc_GI28_15_MONOMER or MetaCyc_GI28_3127_MONOMER

667. MNXR61487_i, EC 2.1.1.63
   a DNA containing 6-O-methylguanine + peptidyl-cysteine ⇌ DNA (without 6-O-methylguanine) + a protein-S-methyl-L-cysteine  (intracellular)
   Genes: MetaCyc_GI28_3647_MONOMER

668. MNXR64188_i, EC 6.2.1.4
   H(+) + CoA + succinate(2-) + GTP ⇌ GDP(2-) + phosphate + succinyl-CoA  (intracellular)
   Genes: MetaCyc_GI28_2988_MONOMER

669. MNXR63343_i, EC 2.3.1.109
   H(+) + N(2)-succinyl-L-ornithinate(1-) + CoA ⇌ L-ornithinium(1+) + succinyl-CoA  (intracellular)
   Genes: MetaCyc_GI28_1300_MONOMER or MetaCyc_GI28_1301_MONOMER

670. MNXR64196_i, EC 2.3.1.117
   H2O + (S)-2,3,4,5-tetrahydrodipicolinate(2-) + succinyl-CoA ⇌ CoA + L-2-succinylamino-6-oxoheptanedioate(3-)  (intracellular)
   Genes: MetaCyc_GI28_2199_MONOMER

671. MNXR61980_i, EC 2.3.1.46
   CoA + O-succinyl-L-homoserinate(1-) ⇌ L-homoserine zwitterion + succinyl-CoA  (intracellular)

672. MNXR62033_i, EC 5.4.99.2
   (R)-methylmalonyl-CoA ⇌ succinyl-CoA  (intracellular)
   Genes: MetaCyc_GI28_5978_MONOMER or MetaCyc_GI28_158_MONOMER

673. Itaconate:CoA ligase (GDP-forming) (MNXR55661_i), EC 6.2.1.4
   H(+) + CoA + itaconate(2-) + GTP ⇌ itaconyl-CoA(5-) + GDP(2-) + phosphate  (intracellular)
   Genes: MetaCyc_GI28_2988_MONOMER

674. MNXR63988_i, EC 1.17.4.-
   H2O + dGDP + an oxidized NrdH glutaredoxin-like protein ⇌ GDP(2-) + a reduced NrdH glutaredoxin-like protein  (intracellular)

675. MNXR63987_i, EC 1.17.4.-
   H2O + dADP + an oxidized NrdH glutaredoxin-like protein ⇌ ADP + a reduced NrdH glutaredoxin-like protein  (intracellular)

676. MNXR62119_i, EC 1.17.4.-
   CDP + an oxidized NrdH glutaredoxin-like protein ⇌ H2O + dCDP + a reduced NrdH glutaredoxin-like protein  (intracellular)

677. MNXR63986_i, EC 1.17.4.-
   UDP + a reduced NrdH glutaredoxin-like protein ⇌ H2O + dUDP + an oxidized NrdH glutaredoxin-like protein  (intracellular)

678. MNXR55552_i, EC 2.7.6.5
   H(+) + guanosine 3',5'-bis(diphosphate) + AMP ⇌ ATP + GDP(2-)  (intracellular)
   Genes: MetaCyc_GI28_2448_MONOMER or MetaCyc_GI28_2755_MONOMER